One subsystem of Model Exported from COBRA Toolbox (hongzhonglu/yeast_GEM_multi_omics_analysis), a genome-scale metabolic model of Saccharomyces cerevisiae S288C: 19 reactions and 15 genes.

reaction | equation | compartment | EC | gene rule | PMID
acyl-CoA:sterol acyltransferase (oleoyl-CoA:ergosterol), ER membrane | oleoyl-CoA + ergosterol -> CoA + ergosteryl oleate | cytoplasm | - | ARE1 or ARE2 | -
C-s24 sterol reductase | ergosta-5,7,22,24(28)-tetraen-3beta-ol + H+ + NADPH -> ergosterol + NADP(+) | cytoplasm | - | ERG4 | -
lanosterol synthase | (S)-2,3-epoxysqualene -> lanosterol | cytoplasm | - | ERG7 | -
cytochrome P450 lanosterol 14-alpha-demethylase (NADP) | 2 H+ + lanosterol + 3 NADPH + 3 oxygen -> 4,4-dimethyl-5alpha-cholesta-8,14,24-trien-3beta-ol + formate + 4 H2O + 3 NADP(+) | cytoplasm | - | ERG11 and NCP1 | -
C-14 sterol reductase | 4,4-dimethyl-5alpha-cholesta-8,14,24-trien-3beta-ol + H+ + NADPH -> 14-demethyllanosterol + NADP(+) | cytoplasm | - | ERG24 | -
C-4 sterol methyl oxidase (4,4-dimethylzymosterol) | 14-demethyllanosterol + 5 H+ + 3 oxygen + 6 Ferrocytochrome b5 -> 4beta-methylzymosterol-4alpha-carboxylic acid + 4 H2O + 6 Ferricytochrome b5 | cytoplasm | - | ERG25 | -
C-3 sterol dehydrogenase (4-methylzymosterol) | 4beta-methylzymosterol-4alpha-carboxylic acid + NAD -> 3-dehydro-4-methylzymosterol + CO2 + NADH | cytoplasm | - | ERG26 | -
C-3 sterol keto reductase (4-methylzymosterol) | 3-dehydro-4-methylzymosterol + H+ + NADPH -> 4alpha-methylzymosterol + NADP(+) | cytoplasm | - | ERG27 | -
C-4 methyl sterol oxidase | 4alpha-methylzymosterol + H+ + NADPH + oxygen -> H2O + NADP(+) + zymosterol intermediate 1a | cytoplasm | - | ERG25 | -
C-3 sterol dehydrogenase | NADP(+) + zymosterol intermediate 1c -> CO2 + NADPH + zymosterol intermediate 2 | cytoplasm | - | ERG26 | -
C-3 sterol keto reductase (zymosterol) | H+ + NADPH + zymosterol intermediate 2 -> NADP(+) + zymosterol | cytoplasm | - | ERG27 | -
S-adenosyl-methionine delta-24-sterol-c-methyltransferase | S-adenosyl-L-methionine + zymosterol -> fecosterol + H+ + S-adenosyl-L-homocysteine | cytoplasm | - | ERG6 | -
C-8 sterol isomerase | fecosterol -> episterol | cytoplasm | - | ERG2 | -
C-5 sterol desaturase | episterol + H+ + NADPH + oxygen -> ergosta-5,7,24(28)-trien-3beta-ol + 2 H2O + NADP(+) | cytoplasm | - | ERG3 | -
cholestenol delta-isomerase, lumped reaction | oxygen + S-adenosyl-L-methionine + zymosterol -> ergosta-5,7,22,24(28)-tetraen-3beta-ol + H+ + 2 H2O + S-adenosyl-L-homocysteine | cytoplasm | - | - | -
C-4 methyl sterol oxidase | H+ + NADPH + oxygen + zymosterol intermediate 1a -> 2 H2O + NADP(+) + zymosterol intermediate 1b | cytoplasm | - | ERG25 | -
C-4 methyl sterol oxidase | NADPH + oxygen + zymosterol intermediate 1b -> H2O + NADP(+) + zymosterol intermediate 1c | cytoplasm | - | ERG25 | -
squalene epoxidase (NADP) | H+ + NADPH + oxygen + squalene -> (S)-2,3-epoxysqualene + H2O + NADP(+) | cytoplasm | - | ERG1 | -
squalene synthase | 2 farnesyl diphosphate + H+ + NADPH -> 2 diphosphate + NADP(+) + squalene | cytoplasm | - | ERG9 | -

Genes: ARE1, ARE2, ERG24, ERG26, ERG27, ERG25, ERG3, ERG2, ERG4, ERG11, NCP1, ERG7, ERG6, ERG1, ERG9

Subsystem: Steroid biosynthesis